AGORA 1.03 Trueperella pyogenes MS249: Pyrimidine catabolism
Organism: Trueperella pyogenes MS249
10 reactions and 7 genes.

reaction | equation | compartment | EC | gene rule | PMID
dCTP aminohydrolase (dUMP-forming) | dCTP + 2 H2O -> dUMP + Ammonium + Diphosphate | cytosol | - | g.215043.CDS.1966 | -
5-Nucleotidase (dUMP) | dUMP + H2O -> Deoxyuridine + phosphate | cytosol | 3.1.3.5, 3.1.3.89 | g.215043.CDS.1269 or g.215043.CDS.553 or g.215043.CDS.695 | -
DUTP Diphosphatase | dUTP + H2O -> dUMP + H+ + Diphosphate | cytosol | 3.6.1.-, 3.6.1.23, 3.6.1.9 | g.215043.CDS.578 | -
5-Nucleotidase (UMP) | H2O + UMP -> phosphate + Uridine | cytosol | 3.1.3.5 | g.215043.CDS.553 or g.215043.CDS.1269 or g.215043.CDS.695 | -
5-Nucleotidase (dCMP) | dCMP + H2O -> Deoxycytidine + phosphate | cytosol | 3.1.3.5, 3.1.3.89 | g.215043.CDS.695 or g.215043.CDS.1269 or g.215043.CDS.553 | -
Deoxycytidine Deaminase | Deoxycytidine + H2O + H+ -> Deoxyuridine + Ammonium | cytosol | 3.5.4.5 | g.215043.CDS.1966 or g.215043.CDS.1453 | -
5-Nucleotidase (CMP) | CMP + H2O -> Cytidine + phosphate | cytosol | 3.1.3.5, 3.1.3.91 | g.215043.CDS.695 or g.215043.CDS.553 or g.215043.CDS.1269 | -
Cytidine Deaminase | Cytidine + H2O + H+ -> Ammonium + Uridine | cytosol | 3.5.4.5 | g.215043.CDS.1966 or g.215043.CDS.1453 | -
5-Nucleotidase (dTMP) | dTMP + H2O -> phosphate + Thymidine | cytosol | 3.1.3.35, 3.1.3.5, 3.1.3.89 | g.215043.CDS.1269 or g.215043.CDS.553 or g.215043.CDS.695 | -
Thymidine Phosphorylase | phosphate + Thymidine <-> 2-Deoxy-D-ribose 1-phosphate + Thymine | cytosol | 2.4.2.2, 2.4.2.4 | g.215043.CDS.1835 | -

Genes: g.215043.CDS.1966, g.215043.CDS.1453, g.215043.CDS.578, g.215043.CDS.1269, g.215043.CDS.553, g.215043.CDS.695, g.215043.CDS.1835